Drug metabolism in Bacillus cereus VD184
Subsystem of AGORA2 Bacillus cereus VD184, a genome-scale metabolic model of Bacillus cereus VD184, version 2.01. It holds 8 reactions and 9 genes.

1. 5-aminosalicylic acid acetylation
   5-Aminosalicylic Acid (Mesalamine) + Acetyl-CoA -> N-Acetyl-5-Aminosalicylic Acid + CoA  (cytosol)
   Genes: 1053242.3.2956_48.peg or 1053242.3.3874_48.peg

2. Glycerone Phosphate Phosphohydrolase (Fostamatinib)
   O2 [extracellular space] + R788 (Fostamatinib) [extracellular space] -> CO2 [extracellular space] + H+ [cytosol] + phosphate [cytosol] + R406 [extracellular space]
   Genes: 1053242.3.3231.peg or 1053242.3.4901.peg

3. Chloramphenicol Microbiota nitroreduction
   Chloramphenicol + H+ + NADPH <-> H2O + NADP+ + Nitrosochloramphenicol  (cytosol)
   Genes: 1053242.3.3276.peg or 1053242.3.3532.peg

4. Clonazepam Microbiota nitroreduction
   Clonazepam + 3 H+ + 3 NADPH <-> 7-Aminoclonazepam + 2 H2O + 3 NADP+  (cytosol)
   Genes: 1053242.3.3276.peg or 1053242.3.3532.peg

5. Cytidine Deaminase (Gemcitabine)
   Gemcitabine + H2O + H+ -> 2,2-Difluorodeoxyuridine + Ammonium  (cytosol)
   Genes: 1053242.3.2163.peg or 1053242.3.4854.peg

6. Cytosine Deaminase (5-Fluorocytosine)
   5-Fluorocytosine + H2O + H+ -> 5-Fluorouracil + Ammonium  (cytosol)
   Genes: 1053242.3.5053.peg

7. 5-aminosalicylic acid acetylation
   Acetyl-CoA + Isoniazid <-> N-Acetylisoniazid + CoA  (cytosol)
   Genes: 1053242.3.2956_48.peg or 1053242.3.3874_48.peg

8. Nitrazepam Microbiota nitroreduction
   3 H+ + 3 NADPH + Nitrazepam, Benzalin, Neozepam <-> 7-Amino Nitrozepam + 2 H2O + 3 NADP+  (cytosol)
   Genes: 1053242.3.3276.peg or 1053242.3.3532.peg

Genes: 1053242.3.2956_48.peg, 1053242.3.3874_48.peg, 1053242.3.3231.peg, 1053242.3.4901.peg, 1053242.3.3276.peg, 1053242.3.3532.peg, 1053242.3.2163.peg, 1053242.3.4854.peg, 1053242.3.5053.peg